Skeletal Muscle ['T3(81360)'] (ACabbia/tissueModels-distance): Transport, Lysosomal (part 2 of 2)
Organism: an organism or community that the file does not name
30 reactions and 23 genes.
The model file names no subsystems; reactions are grouped by the subsystem or pathway that their identifiers have in BiGG, VMH, KEGG or MetaCyc, so a group may be only a fragment of its pathway.

(continued) HGNC:863 and HGNC:864) or (HGNC:13527 and HGNC:16832 and HGNC:18264 and HGNC:18266 and HGNC:18303 and HGNC:18481 and HGNC:851 and HGNC:854 and HGNC:855 and HGNC:857 and HGNC:861 and HGNC:862 and HGNC:863) or (HGNC:13527 and HGNC:16832 and HGNC:18264 and HGNC:18266 and HGNC:18303 and HGNC:18481 and HGNC:851 and HGNC:854 and HGNC:855 and HGNC:857 and HGNC:861 and HGNC:863 and HGNC:864) or (HGNC:13527 and HGNC:16832 and HGNC:18264 and HGNC:18266 and HGNC:18303 and HGNC:851 and HGNC:853 and HGNC:855 and HGNC:857 and HGNC:861 and HGNC:862 and HGNC:863 and HGNC:865) or (HGNC:13527 and HGNC:16832 and HGNC:18264 and HGNC:18266 and HGNC:18303 and HGNC:851 and HGNC:853 and HGNC:855 and HGNC:857 and HGNC:861 and HGNC:862 and HGNC:863 and HGNC:866) or (HGNC:13527 and HGNC:16832 and HGNC:18264 and HGNC:18266 and HGNC:18303 and HGNC:851 and HGNC:853 and HGNC:855 and HGNC:857 and HGNC:861 and HGNC:863 and HGNC:864 and HGNC:865) or (HGNC:13527 and HGNC:16832 and HGNC:18264 and HGNC:18266 and HGNC:18303 and HGNC:851 and HGNC:853 and HGNC:855 and HGNC:857 and HGNC:861 and HGNC:863 and HGNC:864 and HGNC:866) or (HGNC:13527 and HGNC:16832 and HGNC:18264 and HGNC:18266 and HGNC:18303 and HGNC:851 and HGNC:854 and HGNC:855 and HGNC:857 and HGNC:861 and HGNC:862 and HGNC:863 and HGNC:865) or (HGNC:13527 and HGNC:16832 and HGNC:18264 and HGNC:18266 and HGNC:18303 and HGNC:851 and HGNC:854 and HGNC:855 and HGNC:857 and HGNC:861 and HGNC:862 and HGNC:863 and HGNC:866) or (HGNC:13527 and HGNC:16832 and HGNC:18264 and HGNC:18266 and HGNC:18303 and HGNC:851 and HGNC:854 and HGNC:855 and HGNC:857 and HGNC:861 and HGNC:863 and HGNC:864 and HGNC:865) or (HGNC:13527 and HGNC:16832 and HGNC:18264 and HGNC:18266 and HGNC:18303 and HGNC:851 and HGNC:854 and HGNC:855 and HGNC:857 and HGNC:861 and HGNC:863 and HGNC:864 and HGNC:866) or (HGNC:13527 and HGNC:16832 and HGNC:18265 and HGNC:18266 and HGNC:18303 and HGNC:18481 and HGNC:851 and HGNC:853 and HGNC:855 and HGNC:856 and HGNC:857 and HGNC:861 and HGNC:863) or (HGNC:13527 and HGNC:16832 and HGNC:18265 and HGNC:18266 and HGNC:18303 and HGNC:18481 and HGNC:851 and HGNC:854 and HGNC:855 and HGNC:856 and HGNC:857 and HGNC:861 and HGNC:863) or (HGNC:13527 and HGNC:16832 and HGNC:18265 and HGNC:18266 and HGNC:18303 and HGNC:851 and HGNC:853 and HGNC:855 and HGNC:856 and HGNC:857 and HGNC:861 and HGNC:863 and HGNC:865) or (HGNC:13527 and HGNC:16832 and HGNC:18265 and HGNC:18266 and HGNC:18303 and HGNC:851 and HGNC:853 and HGNC:855 and HGNC:856 and HGNC:857 and HGNC:861 and HGNC:863 and HGNC:866) or (HGNC:13527 and HGNC:16832 and HGNC:18265 and HGNC:18266 and HGNC:18303 and HGNC:851 and HGNC:854 and HGNC:855 and HGNC:856 and HGNC:857 and HGNC:861 and HGNC:863 and HGNC:865) or (HGNC:13527 and HGNC:16832 and HGNC:18265 and HGNC:18266 and HGNC:18303 and HGNC:851 and HGNC:854 and HGNC:855 and HGNC:856 and HGNC:857 and HGNC:861 and HGNC:863 and HGNC:866) or (HGNC:13527 and HGNC:16832 and HGNC:18266 and HGNC:18303 and HGNC:18481 and HGNC:851 and HGNC:853 and HGNC:855 and HGNC:856 and HGNC:857 and HGNC:861 and HGNC:862 and HGNC:863) or (HGNC:13527 and HGNC:16832 and HGNC:18266 and HGNC:18303 and HGNC:18481 and HGNC:851 and HGNC:853 and HGNC:855 and HGNC:856 and HGNC:857 and HGNC:861 and HGNC:863 and HGNC:864) or (HGNC:13527 and HGNC:16832 and HGNC:18266 and HGNC:18303 and HGNC:18481 and HGNC:851 and HGNC:854 and HGNC:855 and HGNC:856 and HGNC:857 and HGNC:861 and HGNC:862 and HGNC:863) or (HGNC:13527 and HGNC:16832 and HGNC:18266 and HGNC:18303 and HGNC:18481 and HGNC:851 and HGNC:854 and HGNC:855 and HGNC:856 and HGNC:857 and HGNC:861 and HGNC:863 and HGNC:864) or (HGNC:13527 and HGNC:16832 and HGNC:18266 and HGNC:18303 and HGNC:851 and HGNC:853 and HGNC:855 and HGNC:856 and HGNC:857 and HGNC:861 and HGNC:862 and HGNC:863 and HGNC:865) or (HGNC:13527 and HGNC:16832 and HGNC:18266 and HGNC:18303 and HGNC:851 and HGNC:853 and HGNC:855 and HGNC:856 and HGNC:857 and HGNC:861 and HGNC:862 and HGNC:863 and HGNC:866) or (HGNC:13527 and HGNC:16832 and HGNC:18266 and HGNC:18303 and HGNC:851 and HGNC:853 and HGNC:855 and HGNC:856 and HGNC:857 and HGNC:861 and HGNC:863 and HGNC:864 and HGNC:865) or (HGNC:13527 and HGNC:16832 and HGNC:18266 and HGNC:18303 and HGNC:851 and HGNC:853 and HGNC:855 and HGNC:856 and HGNC:857 and HGNC:861 and HGNC:863 and HGNC:864 and HGNC:866) or (HGNC:13527 and HGNC:16832 and HGNC:18266 and HGNC:18303 and HGNC:851 and HGNC:854 and HGNC:855 and HGNC:856 and HGNC:857 and HGNC:861 and HGNC:862 and HGNC:863 and HGNC:865) or (HGNC:13527 and HGNC:16832 and HGNC:18266 and HGNC:18303 and HGNC:851 and HGNC:854 and HGNC:855 and HGNC:856 and HGNC:857 and HGNC:861 and HGNC:862 and HGNC:863 and HGNC:866) or (HGNC:13527 and HGNC:16832 and HGNC:18266 and HGNC:18303 and HGNC:851 and HGNC:854 and HGNC:855 and HGNC:856 and HGNC:857 and HGNC:861 and HGNC:863 and HGNC:864 and HGNC:865) or (HGNC:13527 and HGNC:16832 and HGNC:18266 and HGNC:18303 and HGNC:851 and HGNC:854 and HGNC:855 and HGNC:856 and HGNC:857 and HGNC:861 and HGNC:863 and HGNC:864 and HGNC:866)

4. CoA transport in lysosome via diffusion
   coenzyme A(4-) [cytoplasm] <=> coenzyme A(4-) [lysosome]

5. dephospho-CoA transport from lysosome via diffusion
   3'-dephospho-CoA(2-) [lysosome] <=> 3'-dephospho-CoA(2-) [cytoplasm]

6. L-fucose efflux from lysosome
   L-fucose [lysosome] => L-fucose [cytoplasm]

7. galgluside hs intracellular transport
   beta-D-galactosyl-(1->4)-beta-D-glucosyl-(1<->1)-N-acylsphingosine [cytoplasm] <=> beta-D-galactosyl-(1->4)-beta-D-glucosyl-(1<->1)-N-acylsphingosine [lysosome]

8. galactocerebroside intracellular transport
   N-acyl-beta-D-galactosylsphingosine [cytoplasm] <=> N-acyl-beta-D-galactosylsphingosine [lysosome]

9. galactose efflux from lysosome
   D-galactose [lysosome] => D-galactose [cytoplasm]

10. glucose efflux from lysosome
   D-glucopyranose [lysosome] => D-glucopyranose [cytoplasm]

11. glucuronate transport into lysososme
   D-glucuronate [cytoplasm] + H+ [cytoplasm] <=> D-glucuronate [lysosome] + H+ [lysosome]
   Genes: HGNC:10933

12. H2O transport, lysosomal
   H2O [cytoplasm] <=> H2O [lysosome]

13. hyaluronan transport, extracellular to lysosome, EC 3.2.1.35
   hyaluronic acid [extracellular space] => hyaluronic acid [lysosome]

14. keratan sulfate II (core 2) transport, extracellular to lysosome
   keratan sulfate II (core 2-linked) [extracellular space] => keratan sulfate II (core 2-linked) [lysosome]

15. keratan sulfate II (core 4) transport, extracellular to lysosome
   keratan sulfate II (core 4-linked) [extracellular space] => keratan sulfate II (core 4-linked) [lysosome]

16. keratan sulfate I transport, extracellular to lysosome
   keratan sulfate I [extracellular space] => keratan sulfate I [lysosome]

17. mannose efflux from lysosome
   D-mannose [lysosome] => D-mannose [cytoplasm]

18. n2m2nmasn transport, extracellular to lysosome
   N-Acetyl-beta-D-glucosaminyl-1,2-alpha-D-mannosyl-1,3-(N-acetyl-beta-D-glucosaminyl-1,2-alpha-D-mannosyl-1,6)-(N-acetyl-beta-D-glucosaminyl-1,4)-beta-D-mannosyl-1,4-N-acetyl-beta-D-glucosaminyl-R [extracellular space] => N-Acetyl-beta-D-glucosaminyl-1,2-alpha-D-mannosyl-1,3-(N-acetyl-beta-D-glucosaminyl-1,2-alpha-D-mannosyl-1,6)-(N-acetyl-beta-D-glucosaminyl-1,4)-beta-D-mannosyl-1,4-N-acetyl-beta-D-glucosaminyl-R [lysosome]

19. fatty acid intracellular transport
   fatty acid anion [cytoplasm] <=> fatty acid anion [lysosome]

20. s2l2fn2m2masn transport, extracellular to lysosome
   PA6 [extracellular space] => PA6 [lysosome]

21. s2l2n2m2masn transport, extracellular to lysosome
   de-Fuc form of PA6 [extracellular space] => de-Fuc form of PA6 [lysosome]

22. Sulfate transport (lysosome)
   sulfate [lysosome] <=> sulfate [cytoplasm]

23. sphingosine intracellular transport
   sphingosine(1+) [cytoplasm] <=> sphingosine(1+) [lysosome]

24. udpacgal intracellular transport
   UDP-N-acetyl-D-galactosamine(2-) [cytoplasm] <=> UDP-N-acetyl-D-galactosamine(2-) [lysosome]

25. udp intracellular transport
   UDP(3-) [cytoplasm] <=> UDP(3-) [lysosome]

26. Vesicular transport
   linoleate [lysosome] => linoleate [endoplasmic reticulum]

27. Vesicular transport
   linoleate [lysosome] <=> linoleate [cytoplasm]

28. Facilitated diffusion
   phosphate [lysosome] => phosphate [cytoplasm]

29. Vesicular transport
   gamma-linolenate [cytoplasm] => gamma-linolenate [lysosome]

30. Vesicular transport
   gamma-linolenate [lysosome] => gamma-linolenate [endoplasmic reticulum]